# Cardiolipin Biosynthesis CL(18:1(11Z)/18:1(9Z)/20:4(5Z,8Z,11Z,14Z)/20:4(5Z,8Z,11Z,14Z)) (SMP0094108, PW095129)

Organism: Rattus norvegicus
Category: Metabolic

## Summary
Cardiolipin (CL) is an important component of the inner mitochondrial membrane where it constitutes about 20% of the total lipid composition. It is essential for the optimal function of numerous enzymes that are involved in mitochondrial energy metabolism (Wikipedia). Cardiolipin biosynthesis occurs mainly in the mitochondria, but there also exists an alternative synthesis route for CDP-diacylglycerol that takes place in the endoplasmic reticulum. This second route may supplement this pathway. All membrane-localized enzymes are coloured dark green in the image. First, dihydroxyacetone phosphate (or glycerone phosphate) from glycolysis is used by the cytosolic enzyme glycerol-3-phosphate dehydrogenase [NAD(+)] to synthesize sn-glycerol 3-phosphate. Second, the mitochondrial outer membrane enzyme glycerol-3-phosphate acyltransferase esterifies an acyl-group to the sn-1 position of sn-glycerol 3-phosphate to form 1-acyl-sn-glycerol 3-phosphate (lysophosphatidic acid or LPA). Third, the enzyme 1-acyl-sn-glycerol-3-phosphate acyltransferase converts LPA into phosphatidic acid (PA or 1,2-diacyl-sn-glycerol 3-phosphate) by esterifying an acyl-group to the sn-2 position of the glycerol backbone. PA is then transferred to the inner mitochondrial membrane to continue cardiolipin synthesis. Fourth, magnesium-dependent phosphatidate cytidylyltransferase catalyzes the conversion of PA into CDP-diacylglycerol. Fifth, CDP-diacylglycerol--glycerol-3-phosphate 3-phosphatidyltransferase synthesizes phosphatidylglycerophosphate (PGP). Sixth, phosphatidylglycerophosphatase and protein-tyrosine phosphatase dephosphorylates PGP to form phosphatidylglycerol (PG). Last, cardiolipin synthase catalyzes the synthesis of cardiolipin by transferring a phosphatidyl group from a second CDP-diacylglycerol to PG. It requires a divalent metal cation cofactor.

## Reactions and transport
1. NADH + Dihydroxyacetone phosphate + Hydrogen Ion => NAD + Glycerol 3-phosphate; enzyme: Glycerol-3-phosphate dehydrogenase [NAD(+)], cytoplasmic (Gpd1l)
2. Glycerol 3-phosphate + cis-Vaccenoyl-CoA => Coenzyme A + LPA(18:1(11Z)/0:0); enzyme: Glycerol-3-phosphate acyltransferase 2, mitochondrial (Gpat2)
3. Oleoyl-CoA + LPA(18:1(11Z)/0:0) => Coenzyme A + PA(18:1(11Z)/18:1(9Z)); enzyme: 1-acylglycerol-3-phosphate O-acyltransferase 1
4. Transport: PA(18:1(11Z)/18:1(9Z)) [Mitochondrial Outer Membrane] => PA(18:1(11Z)/18:1(9Z)) [Mitochondrial Inner Membrane]
5. Cytidine triphosphate + PA(18:1(11Z)/18:1(9Z)) => CDP-DG(18:1(11Z)/18:1(9Z)) + Pyrophosphate; enzyme: Phosphatidate cytidylyltransferase (Cds2); EC 2.7.7.41
6. CDP-DG(18:1(11Z)/18:1(9Z)) + Glycerol 3-phosphate => Cytidine monophosphate + PGP(18:1(11Z)/18:1(9Z)); enzyme: CDP-diacylglycerol--glycerol-3-phosphate 3-phosphatidyltransferase (Pgs1); EC 2.7.8.5
7. PGP(18:1(11Z)/18:1(9Z)) + Water => PG(18:1(11Z)/18:1(9Z)) + Phosphate; enzyme: Phosphatidylglycerophosphatase and protein-tyrosine phosphatase 1 (Ptpmt1)
8. PG(18:1(11Z)/18:1(9Z)) + CDP-DG(20:4(5Z,8Z,11Z,14Z)/20:4(5Z,8Z,11Z,14Z)) => Cytidine monophosphate + CL(18:1(11Z)/18:1(9Z)/20:4(5Z,8Z,11Z,14Z)/20:4(5Z,8Z,11Z,14Z)); enzyme: Cardiolipin synthase (CMP-forming) (Crls1)

## Linked pathways
Glycolysis via Dihydroxyacetone phosphate

## Proteins
Phosphatidate cytidylyltransferase (Cds2, G3V8W2); Phosphatidylglycerophosphatase and protein-tyrosine phosphatase 1 (Ptpmt1, G3V7B6); CDP-diacylglycerol--glycerol-3-phosphate 3-phosphatidyltransferase (Pgs1, D4A5W8); Cardiolipin synthase (CMP-forming) (Crls1, Q5U2V5); Glycerol-3-phosphate dehydrogenase [NAD(+)] (Gpd1l, D3ZAP9); Glycerol-3-phosphate acyltransferase 2, mitochondrial (Gpat2, D3ZI76); 1-acylglycerol-3-phosphate O-acyltransferase 1

## Metabolites
CDP-DG(18:1(11Z)/18:1(9Z)); CDP-DG(20:4(5Z,8Z,11Z,14Z)/20:4(5Z,8Z,11Z,14Z)); CL(18:1(11Z)/18:1(9Z)/20:4(5Z,8Z,11Z,14Z)/20:4(5Z,8Z,11Z,14Z)); Coenzyme A; Cytidine monophosphate; Cytidine triphosphate; Dihydroxyacetone phosphate; Glycerol 3-phosphate; Hydrogen Ion; LPA(18:1(11Z)/0:0); NAD; NADH; Oleoyl-CoA; PA(18:1(11Z)/18:1(9Z)); PG(18:1(11Z)/18:1(9Z)); PGP(18:1(11Z)/18:1(9Z)); Phosphate; Pyrophosphate; Water; cis-Vaccenoyl-CoA